Transport reactions in Homo sapiens (part 4 of 15)
Subsystem of ecModel (SysBioChalmers/EnzymeConstrained_humanModels), a genome-scale metabolic model of Homo sapiens. It holds 3405 reactions and 360 genes.

reaction | equation | compartment | EC | gene rule | PMID
Ursocholic acid transport via bicarbonate countertransport (reversible) | HCO3- [extracellular] + Ursocholic acid; 3alpha,7beta,12alpha-Trihydroxy-5beta-cholan-24-oic acid; 3alpha,7beta,12alpha-Trihydroxy-5beta-cholanic acid; 7beta-Hydroxyisocholic acid; 7-Epicholic acid [cytosol] → HCO3- [cytosol] + Ursocholic acid; 3alpha,7beta,12alpha-Trihydroxy-5beta-cholan-24-oic acid; 3alpha,7beta,12alpha-Trihydroxy-5beta-cholanic acid; 7beta-Hydroxyisocholic acid; 7-Epicholic acid [extracellular] | several | - | SLC51A | -
HMR_6101 | HCO3- [cytosol] + prostaglandin E2 [extracellular] → HCO3- [extracellular] + prostaglandin E2 [cytosol] | several | - | SLCO4A1 or SLCO3A1 | -
Ursodeoxycholic acid 3-sulfate transport via bicarbonate countertransport (reversible) | HCO3- [extracellular] + Ursodeoxycholic acid 3-sulfate [cytosol] → HCO3- [cytosol] + Ursodeoxycholic acid 3-sulfate [extracellular] | several | - | SLCO1B3 | -
HMR_6118 | HCO3- [cytosol] + reverse triiodthyronine [extracellular] + S-glutathionyl-2-4-dinitrobenzene [cytosol] → HCO3- [extracellular] + reverse triiodthyronine [cytosol] + S-glutathionyl-2-4-dinitrobenzene [extracellular] | several | - | SLCO1A2 and SLCO1B3 | -
Ursodeoxycholic acid transport via bicarbonate countertransport (reversible) | HCO3- [extracellular] + ursodeoxycholate [cytosol] → HCO3- [cytosol] + ursodeoxycholate [extracellular] | several | - | SLC51A | -
HMR_6130 | estrone 3-sulfate [extracellular] + glutathionyl-leukotriene C4 [cytosol] + HCO3- [cytosol] → estrone 3-sulfate [cytosol] + glutathionyl-leukotriene C4 [extracellular] + HCO3- [extracellular] | several | - | SLCO1B1 | -
HMR_6532 | 2 chloride [extracellular] + HCO3- [cytosol] → 2 chloride [cytosol] + HCO3- [extracellular] | several | - | SLC4A8 or SLC26A6 | -
HMR_6534 | chloride [extracellular] + 2 HCO3- [cytosol] → chloride [cytosol] + 2 HCO3- [extracellular] | several | - | SLC26A2 | -
HMR_7651 | estradiol-17beta 3-glucuronide [extracellular] + HCO3- [cytosol] → estradiol-17beta 3-glucuronide [cytosol] + HCO3- [extracellular] | several | - | SLCO4A1 | -
HMR_7650 | ATP [cytosol] + estradiol-17beta 3-glucuronide [cytosol] + H2O [cytosol] → ADP [cytosol] + estradiol-17beta 3-glucuronide [extracellular] + Pi [cytosol] | several | - | ABCC4 | -
HMR_7649 | estradiol-17beta 3-glucuronide [cytosol] → estradiol-17beta 3-glucuronide [endoplasmic reticulum] | several | - | SLCO4A1 | -
(reversible) | estradiol-17beta 3-glucuronide [endoplasmic reticulum] → estradiol-17beta 3-glucuronide [cytosol] | several | - | SLCO4A1 | -
17-Beta-D-Glucuronide Transport (ATP-Dependent) | ATP [cytosol] + estradiol-17beta 3-glucuronide [cytosol] + H2O [cytosol] → ADP [cytosol] + estradiol-17beta 3-glucuronide [extracellular] + H+ [cytosol] + Pi [cytosol] | several | - | ABCC4 | -
HMR_7902 | 2 HCO3- [cytosol] + oxalate [extracellular] → 2 HCO3- [extracellular] + oxalate [cytosol] | several | - | SLC26A1 or SLC26A2 | -
HMR_6531 | 2 chloride [extracellular] + oxalate [cytosol] → 2 chloride [cytosol] + oxalate [extracellular] | several | - | SLC26A6 | -
HMR_8736 | oxalate [cytosol] + 2 sulfate [extracellular] → oxalate [extracellular] + 2 sulfate [cytosol] | several | - | SLC26A6 | -
HMR_6530 | chloride [extracellular] + 2 sulfate [cytosol] → chloride [cytosol] + 2 sulfate [extracellular] | several | - | SLC26A6 | -
HMR_9590 | 2 H+ [extracellular] + sulfate [extracellular] → 2 H+ [cytosol] + sulfate [cytosol] | several | - | SLC26A1 or SLC26A2 | -
Transport of Quinolinic Acid | sulfate [cytosol] + quinolinate [extracellular] → quinolinate [cytosol] + sulfate [extracellular] | several | - | SLC22A6 | -
Transport of Quinolinic Acid (reversible) | quinolinate [cytosol] + sulfate [extracellular] → sulfate [cytosol] + quinolinate [extracellular] | several | - | SLC22A6 | -
(reversible) | succinate [mitochondria] + sulfate [cytosol] → succinate [cytosol] + sulfate [mitochondria] | several | - | SLC25A10 | -
HMR_4864 | succinate [cytosol] + sulfite [mitochondria] → succinate [mitochondria] + sulfite [cytosol] | several | - | SLC25A10 | -
HMR_4854 | fumarate [cytosol] + succinate [mitochondria] → fumarate [mitochondria] + succinate [cytosol] | several | - | SLC25A10 | -
HMR_3971 | fumarate [mitochondria] + Pi [cytosol] → fumarate [cytosol] + Pi [mitochondria] | several | - | SLC25A10 | -
HMR_4855 | fumarate [cytosol] + malate [mitochondria] → fumarate [mitochondria] + malate [cytosol] | several | - | SLC25A11 | -
(reversible) | fumarate [mitochondria] + succinate [cytosol] → fumarate [cytosol] + succinate [mitochondria] | several | - | SLC25A10 | -
HMR_6521 | fumarate [cytosol] + thiosulfate [mitochondria] → fumarate [mitochondria] + thiosulfate [cytosol] | several | - | SLC25A10 | -
(reversible) | fumarate [mitochondria] + malate [cytosol] → fumarate [cytosol] + malate [mitochondria] | several | - | SLC25A11 | -
HMR_8741 | fumarate [cytosol] + sulfite [mitochondria] → fumarate [mitochondria] + sulfite [cytosol] | several | - | SLC25A10 | -
(reversible) | fumarate [mitochondria] + thiosulfate [cytosol] → fumarate [cytosol] + thiosulfate [mitochondria] | several | - | SLC25A10 | -
HMR_8742 | fumarate [cytosol] + sulfate [mitochondria] → fumarate [mitochondria] + sulfate [cytosol] | several | - | SLC25A10 | -
(reversible) | fumarate [mitochondria] + sulfite [cytosol] → fumarate [cytosol] + sulfite [mitochondria] | several | - | SLC25A10 | -
(reversible) | fumarate [cytosol] + Pi [mitochondria] → fumarate [mitochondria] + Pi [cytosol] | several | - | SLC25A10 | -
(reversible) | fumarate [mitochondria] + sulfate [cytosol] → fumarate [cytosol] + sulfate [mitochondria] | several | - | SLC25A10 | -
HMR_4867 | malate [cytosol] + sulfate [mitochondria] → malate [mitochondria] + sulfate [cytosol] | several | - | SLC25A10 | -
HMR_4865 | malate [mitochondria] + Pi [cytosol] → malate [cytosol] + Pi [mitochondria] | several | - | SLC25A10 | -
HMR_4868 | malate [cytosol] + sulfite [mitochondria] → malate [mitochondria] + sulfite [cytosol] | several | - | SLC25A10 | -
HMR_6291 | H+ [cytosol] + isocitrate [cytosol] + malate [mitochondria] → H+ [mitochondria] + isocitrate [mitochondria] + malate [cytosol] | several | - | SLC25A1 | -
HMR_6297 | isocitrate [mitochondria] + PEP [cytosol] → isocitrate [cytosol] + PEP [mitochondria] | several | - | SLC25A1 | -
HMR_6292 | H+ [cytosol] + isocitrate [cytosol] + oxalate [mitochondria] → H+ [mitochondria] + isocitrate [mitochondria] + oxalate [cytosol] | several | - | SLC25A1 | -
Mitochondrial Carrier (Mc) Tcdb:2.A.29.7.2 | isocitrate [mitochondria] + malate [cytosol] → isocitrate [cytosol] + malate [mitochondria] | several | - | SLC25A1 | -
HMR_6986 | isocitrate [cytosol] → isocitrate [peroxisome] | several | - | - | -
(reversible) | isocitrate [peroxisome] → isocitrate [cytosol] | several | - | - | -
(reversible) | citrate [mitochondria] + isocitrate [cytosol] → citrate [cytosol] + isocitrate [mitochondria] | several | - | SLC25A1 | -
Citrate Transport, Mitochondrial | citrate [cytosol] + malate [mitochondria] → citrate [mitochondria] + malate [cytosol] | several | 4.2.1.56 | SLC25A1 | -
Mitochondrial Carrier (Mc) Tcdb:2.A.29.7.2 | citrate [mitochondria] + oxalate [cytosol] → citrate [cytosol] + oxalate [mitochondria] | several | - | SLC25A1 | -
Mitochondrial Carrier (Mc) Tcdb:2.A.29.7.2 | citrate [cytosol] + succinate [mitochondria] → citrate [mitochondria] + succinate [cytosol] | several | - | SLC25A1 | -
Citrate Transport, Mitochondrial (reversible) | citrate [mitochondria] + malate [cytosol] → citrate [cytosol] + malate [mitochondria] | several | 4.2.1.56 | SLC25A1 | -
(reversible) | citrate [cytosol] + PEP [mitochondria] → citrate [mitochondria] + PEP [cytosol] | several | - | SLC25A1 | -
Mitochondrial Carrier (Mc) Tcdb:2.A.29.7.2 (reversible) | citrate [mitochondria] + succinate [cytosol] → citrate [cytosol] + succinate [mitochondria] | several | - | SLC25A1 | -
(reversible) | cis-aconitate [mitochondria] + citrate [cytosol] → cis-aconitate [cytosol] + citrate [mitochondria] | several | - | SLC25A1 | -
HMR_6294 | cis-aconitate [cytosol] + H+ [cytosol] + succinate [mitochondria] → cis-aconitate [mitochondria] + H+ [mitochondria] + succinate [cytosol] | several | - | SLC25A1 | -
Mitochondrial Carrier (Mc) Tcdb:2.A.29.7.2 | cis-aconitate [mitochondria] + succinate [cytosol] → cis-aconitate [cytosol] + succinate [mitochondria] | several | - | SLC25A1 | -
HMR_6295 | cis-aconitate [cytosol] + H+ [cytosol] + malate [mitochondria] → cis-aconitate [mitochondria] + H+ [mitochondria] + malate [cytosol] | several | - | SLC25A1 | -
Mitochondrial Carrier (Mc) Tcdb:2.A.29.7.2 | cis-aconitate [mitochondria] + malate [cytosol] → cis-aconitate [cytosol] + malate [mitochondria] | several | - | SLC25A1 | -
HMR_6296 | cis-aconitate [cytosol] + H+ [cytosol] + oxalate [mitochondria] → cis-aconitate [mitochondria] + H+ [mitochondria] + oxalate [cytosol] | several | - | SLC25A1 | -
Mitochondrial Carrier (Mc) Tcdb:2.A.29.7.2 | cis-aconitate [mitochondria] + oxalate [cytosol] → cis-aconitate [cytosol] + oxalate [mitochondria] | several | - | SLC25A1 | -
(reversible) | cis-aconitate [cytosol] + PEP [mitochondria] → cis-aconitate [mitochondria] + PEP [cytosol] | several | - | SLC25A1 | -
(reversible) | cis-aconitate [mitochondria] + isocitrate [cytosol] → cis-aconitate [cytosol] + isocitrate [mitochondria] | several | - | SLC25A1 | -
Mitochondrial Carrier (Mc) Tcdb:2.A.29.7.2 (reversible) | AKG [mitochondria] + cis-aconitate [cytosol] → AKG [cytosol] + cis-aconitate [mitochondria] | several | - | SLC25A1 | -
Mitochondrial Carrier (Mc) Tcdb:2.A.29.7.2 (reversible) | cis-aconitate [cytosol] + succinate [mitochondria] → cis-aconitate [mitochondria] + succinate [cytosol] | several | - | SLC25A1 | -
Mitochondrial Carrier (Mc) Tcdb:2.A.29.7.2 | isocitrate [mitochondria] + succinate [cytosol] → isocitrate [cytosol] + succinate [mitochondria] | several | - | SLC25A1 | -
(reversible) | isocitrate [cytosol] + PEP [mitochondria] → isocitrate [mitochondria] + PEP [cytosol] | several | - | SLC25A1 | -
Mitochondrial Carrier (Mc) Tcdb:2.A.29.7.2 | isocitrate [mitochondria] + oxalate [cytosol] → isocitrate [cytosol] + oxalate [mitochondria] | several | - | SLC25A1 | -
Mitochondrial Carrier (Mc) Tcdb:2.A.29.7.2 (reversible) | isocitrate [cytosol] + malate [mitochondria] → isocitrate [mitochondria] + malate [cytosol] | several | - | SLC25A1 | -
HMR_6522 | malate [cytosol] + thiosulfate [mitochondria] → malate [mitochondria] + thiosulfate [cytosol] | several | - | SLC25A10 | -
(reversible) | malate [mitochondria] + sulfate [cytosol] → malate [cytosol] + sulfate [mitochondria] | several | - | SLC25A10 | -
(reversible) | malate [cytosol] + Pi [mitochondria] → malate [mitochondria] + Pi [cytosol] | several | - | SLC25A10 | -
(reversible) | malate [mitochondria] + sulfite [cytosol] → malate [cytosol] + sulfite [mitochondria] | several | - | SLC25A10 | -
HMR_4872 | malonate [cytosol] + sulfite [mitochondria] → malonate [mitochondria] + sulfite [cytosol] | several | - | SLC25A10 | -
HMR_4870 | malonate [mitochondria] + Pi [cytosol] → malonate [cytosol] + Pi [mitochondria] | several | - | SLC25A10 | -
HMR_4871 | malonate [cytosol] + sulfate [mitochondria] → malonate [mitochondria] + sulfate [cytosol] | several | - | SLC25A10 | -
(reversible) | malonate [mitochondria] + sulfate [cytosol] → malonate [cytosol] + sulfate [mitochondria] | several | - | SLC25A10 | -
(reversible) | malonate [cytosol] + Pi [mitochondria] → malonate [mitochondria] + Pi [cytosol] | several | - | SLC25A10 | -
(reversible) | malonate [mitochondria] + sulfite [cytosol] → malonate [cytosol] + sulfite [mitochondria] | several | - | SLC25A10 | -
(reversible) | succinate [mitochondria] + sulfite [cytosol] → succinate [cytosol] + sulfite [mitochondria] | several | - | SLC25A10 | -
(reversible) | Pi [mitochondria] + succinate [cytosol] → Pi [cytosol] + succinate [mitochondria] | several | - | SLC25A10 | -
HMR_4862 | Pi [cytosol] + succinate [mitochondria] → Pi [mitochondria] + succinate [cytosol] | several | - | SLC25A10 | -
Mitochondrial Carrier (Mc) Tcdb:2.A.29.7.2 (reversible) | isocitrate [cytosol] + succinate [mitochondria] → isocitrate [mitochondria] + succinate [cytosol] | several | - | SLC25A1 | -
(No1) | 2 ferricytochrome C [mitochondria] + H2O [cytosol] + sulfite [cytosol] + 9.8853e-06 prot_P51687 [extracellular] → 2 ferrocytochrome C [mitochondria] + 2 H+ [cytosol] + sulfate [cytosol] | several | - | SUOX | -
(reversible) | malate [mitochondria] + thiosulfate [cytosol] → malate [cytosol] + thiosulfate [mitochondria] | several | - | SLC25A10 | -
Mitochondrial Carrier (Mc) Tcdb:2.A.29.7.2 (reversible) | cis-aconitate [cytosol] + malate [mitochondria] → cis-aconitate [mitochondria] + malate [cytosol] | several | - | SLC25A1 | -
Mitochondrial Carrier (Mc) Tcdb:2.A.29.7.2 (reversible) | AKG [mitochondria] + isocitrate [cytosol] → AKG [cytosol] + isocitrate [mitochondria] | several | - | SLC25A1 | -
Mitochondrial Carrier (Mc) Tcdb:2.A.29.7.2 (reversible) | isocitrate [cytosol] + oxalate [mitochondria] → isocitrate [mitochondria] + oxalate [cytosol] | several | - | SLC25A1 | -
(reversible) | oxalate [cytosol] + Pi [mitochondria] → oxalate [mitochondria] + Pi [cytosol] | several | - | SLC25A10 | -
HMR_6331 | oxalate [mitochondria] + Pi [cytosol] → oxalate [cytosol] + Pi [mitochondria] | several | - | SLC25A10 | -
Mitochondrial Carrier (Mc) Tcdb:2.A.29.7.2 (reversible) | citrate [cytosol] + oxalate [mitochondria] → citrate [mitochondria] + oxalate [cytosol] | several | - | SLC25A1 | -
Mitochondrial Carrier (Mc) Tcdb:2.A.29.7.2 (reversible) | cis-aconitate [cytosol] + oxalate [mitochondria] → cis-aconitate [mitochondria] + oxalate [cytosol] | several | - | SLC25A1 | -
Mitochondrial Carrier (Mc) Tcdb:2.A.29.7.2 (reversible) | AKG [mitochondria] + citrate [cytosol] → AKG [cytosol] + citrate [mitochondria] | several | - | SLC25A1 | -
HMR_8076 | 2 HCO3- [cytosol] + Na+ [cytosol] → 2 HCO3- [extracellular] + Na+ [extracellular] | several | - | SLC4A7 or SLC4A4 | -
HMR_8077 | 3 HCO3- [cytosol] + Na+ [cytosol] → 3 HCO3- [extracellular] + Na+ [extracellular] | several | - | SLC4A7 or SLC4A4 | -
Resistance-Nodulation-Cell Division (Rnd) Tcdb:2.A.60.1.14 | HCO3- [cytosol] + S-glutathionyl-ethacrynic acid [cytosol] + Chenodeoxycholate [extracellular] → HCO3- [extracellular] + S-glutathionyl-ethacrynic acid [extracellular] + Chenodeoxycholate [cytosol] | several | - | SLCO1A2 | -
ATP-Binding Cassette (ABC) Tcdb:3.A.1.208.2 | ATP [cytosol] + H2O [cytosol] + Chenodeoxycholate [cytosol] → ADP [cytosol] + H+ [cytosol] + Pi [cytosol] + Chenodeoxycholate [extracellular] | several | - | ABCC2 | -
Facilitated Diffusion | Chenodeoxycholate [cytosol] → Chenodeoxycholate [endoplasmic reticulum] | several | - | - | -
Facilitated Diffusion (reversible) | Chenodeoxycholate [endoplasmic reticulum] → Chenodeoxycholate [cytosol] | several | - | - | -
Formation of Sulfochenodeoxycholate (No1) | PAPS [cytosol] + Chenodeoxycholate [cytosol] + 0.010381 prot_Q06520 [extracellular] → H+ [cytosol] + PAP [cytosol] + sulfochenodeoxycholate [cytosol] | several | - | SULT2A1 | -
Transport of Bile Acid, Sulfochenodeoxycholate, Active Transport | ATP [cytosol] + H2O [cytosol] + sulfochenodeoxycholate [cytosol] → ADP [cytosol] + H+ [cytosol] + Pi [cytosol] + sulfochenodeoxycholate [extracellular] | several | - | ABCC2 or ABCG2 or ABCC4 | -
Taurocholic acid 3-sulfate transport via bicarbonate countertransport | HCO3- [cytosol] + Taurocholic acid 3-sulfate [extracellular] → HCO3- [extracellular] + Taurocholic acid 3-sulfate [cytosol] | several | - | SLCO1B3 | -
Taurocholic acid 3-sulfate ABC bile acid transporter | ATP [cytosol] + H2O [cytosol] + Taurocholic acid 3-sulfate [cytosol] → ADP [cytosol] + H+ [cytosol] + Pi [cytosol] + Taurocholic acid 3-sulfate [extracellular] | several | - | ABCC2 or ABCG2 or ABCC4 | -
Taurochenodeoxycholic acid 3-sulfate transport via bicarbonate countertransport | HCO3- [cytosol] + Taurochenodeoxycholic acid 3-sulfate [extracellular] → HCO3- [extracellular] + Taurochenodeoxycholic acid 3-sulfate [cytosol] | several | - | SLCO1B3 | -
Taurochenodeoxycholic acid 3-sulfate ABC bile acid transporter | ATP [cytosol] + H2O [cytosol] + Taurochenodeoxycholic acid 3-sulfate [cytosol] → ADP [cytosol] + H+ [cytosol] + Pi [cytosol] + Taurochenodeoxycholic acid 3-sulfate [extracellular] | several | - | ABCC2 or ABCG2 or ABCC4 | -
Taurodeoxycholic acid 3-sulfate transport via bicarbonate countertransport | HCO3- [cytosol] + Taurodeoxycholic acid 3-sulfate [extracellular] → HCO3- [extracellular] + Taurodeoxycholic acid 3-sulfate [cytosol] | several | - | SLCO1B3 | -
Taurodeoxycholic acid 3-sulfate ABC bile acid transporter | ATP [cytosol] + H2O [cytosol] + Taurodeoxycholic acid 3-sulfate [cytosol] → ADP [cytosol] + H+ [cytosol] + Pi [cytosol] + Taurodeoxycholic acid 3-sulfate [extracellular] | several | - | ABCC2 or ABCG2 or ABCC4 | -
taurohyocholic acid transport via bicarbonate countertransport | HCO3- [cytosol] + Taurohyocholic acid; N-(3alpha,6alpha,7alpha-Trihydroxy-5beta-cholan-24-oyl)taurine [extracellular] → HCO3- [extracellular] + Taurohyocholic acid; N-(3alpha,6alpha,7alpha-Trihydroxy-5beta-cholan-24-oyl)taurine [cytosol] | several | - | SLC51A | -
taurohyocholic acid ABC bile acid transporter | ATP [cytosol] + H2O [cytosol] + Taurohyocholic acid; N-(3alpha,6alpha,7alpha-Trihydroxy-5beta-cholan-24-oyl)taurine [cytosol] → ADP [cytosol] + H+ [cytosol] + Pi [cytosol] + Taurohyocholic acid; N-(3alpha,6alpha,7alpha-Trihydroxy-5beta-cholan-24-oyl)taurine [extracellular] | several | - | ABCC2 | -
Tauroursodeoxycholic acid 3-sulfate transport via bicarbonate countertransport | HCO3- [cytosol] + Tauroursodeoxycholic acid 3-sulfate [extracellular] → HCO3- [extracellular] + Tauroursodeoxycholic acid 3-sulfate [cytosol] | several | - | SLCO1B3 | -
Tauroursodeoxycholic acid 3-sulfate ABC bile acid transporter | ATP [cytosol] + H2O [cytosol] + Tauroursodeoxycholic acid 3-sulfate [cytosol] → ADP [cytosol] + H+ [cytosol] + Pi [cytosol] + Tauroursodeoxycholic acid 3-sulfate [extracellular] | several | - | ABCC2 or ABCG2 or ABCC4 | -
Ursocholic acid transport via bicarbonate countertransport | HCO3- [cytosol] + Ursocholic acid; 3alpha,7beta,12alpha-Trihydroxy-5beta-cholan-24-oic acid; 3alpha,7beta,12alpha-Trihydroxy-5beta-cholanic acid; 7beta-Hydroxyisocholic acid; 7-Epicholic acid [extracellular] → HCO3- [extracellular] + Ursocholic acid; 3alpha,7beta,12alpha-Trihydroxy-5beta-cholan-24-oic acid; 3alpha,7beta,12alpha-Trihydroxy-5beta-cholanic acid; 7beta-Hydroxyisocholic acid; 7-Epicholic acid [cytosol] | several | - | SLC51A | -
Ursocholic acid ABC bile acid transporter | ATP [cytosol] + H2O [cytosol] + Ursocholic acid; 3alpha,7beta,12alpha-Trihydroxy-5beta-cholan-24-oic acid; 3alpha,7beta,12alpha-Trihydroxy-5beta-cholanic acid; 7beta-Hydroxyisocholic acid; 7-Epicholic acid [cytosol] → ADP [cytosol] + H+ [cytosol] + Pi [cytosol] + Ursocholic acid; 3alpha,7beta,12alpha-Trihydroxy-5beta-cholan-24-oic acid; 3alpha,7beta,12alpha-Trihydroxy-5beta-cholanic acid; 7beta-Hydroxyisocholic acid; 7-Epicholic acid [extracellular] | several | - | ABCC2 or ABCC4 | -
Ursodeoxycholic acid 3-sulfate transport via bicarbonate countertransport | HCO3- [cytosol] + Ursodeoxycholic acid 3-sulfate [extracellular] → HCO3- [extracellular] + Ursodeoxycholic acid 3-sulfate [cytosol] | several | - | SLCO1B3 | -
Ursodeoxycholic acid 3-sulfate ABC bile acid transporter | ATP [cytosol] + H2O [cytosol] + Ursodeoxycholic acid 3-sulfate [cytosol] → ADP [cytosol] + H+ [cytosol] + Pi [cytosol] + Ursodeoxycholic acid 3-sulfate [extracellular] | several | - | ABCC2 or ABCG2 or ABCC4 | -
Ursodeoxycholic acid transport via bicarbonate countertransport | HCO3- [cytosol] + ursodeoxycholate [extracellular] → HCO3- [extracellular] + ursodeoxycholate [cytosol] | several | - | SLC51A | -
Transport of Bile Acid, Ursodeoxycholate, Active Transport | ATP [cytosol] + H2O [cytosol] + ursodeoxycholate [cytosol] → ADP [cytosol] + H+ [cytosol] + Pi [cytosol] + ursodeoxycholate [extracellular] | several | - | ABCC2 or ABCC4 | -
Bicarbonate Transport (HCl/ (Hcl/NaHCO3 Exchange) (reversible) | chloride [extracellular] + H+ [extracellular] + HCO3- [cytosol] + Na+ [cytosol] → chloride [cytosol] + H+ [cytosol] + HCO3- [extracellular] + Na+ [extracellular] | several | - | SLC4A8 | -
Transport of Taurodeoxycholate, Antiport with Bicarbonate (reversible) | HCO3- [cytosol] + taurodeoxycholate [extracellular] → HCO3- [extracellular] + taurodeoxycholate [cytosol] | several | - | - | -
HMR_6257 | reverse triiodthyronine [cytosol] → reverse triiodthyronine [extracellular] | several | - | SLCO4A1 | -
(reversible) | reverse triiodthyronine [extracellular] → reverse triiodthyronine [cytosol] | several | - | SLCO4A1 | -
HMR_8935 | ATP [cytosol] + H2O [cytosol] + prostaglandin E2 [cytosol] → ADP [cytosol] + Pi [cytosol] + prostaglandin E2 [extracellular] | several | - | ABCC4 | -
HMR_6246 | prostaglandin E2 [extracellular] → prostaglandin E2 [cytosol] | several | - | SLCO3A1 | -
Prostaglandine E2 Transport (ATP-Dependent) | ATP [cytosol] + H2O [cytosol] + prostaglandin E2 [cytosol] → ADP [cytosol] + H+ [cytosol] + Pi [cytosol] + prostaglandin E2 [extracellular] | several | - | ABCC4 | -
Transport of Prostaglandin E2, Endoplasmatic Reticulum (reversible) | prostaglandin E2 [cytosol] → prostaglandin E2 [endoplasmic reticulum] | several | 6.2.1.2 | - | -
Transport of Prostaglandin E2, Endoplasmatic Reticulum | prostaglandin E2 [endoplasmic reticulum] → prostaglandin E2 [cytosol] | several | 6.2.1.2 | - | -
HMR_6055 | thyroxine [cytosol] → thyroxine [extracellular] | several | - | SLCO4A1 or SLCO3A1 | -
(reversible) | thyroxine [extracellular] → thyroxine [cytosol] | several | - | SLCO4A1 or SLCO3A1 | -
HMR_5443 | ATP [cytosol] + glutathionyl-leukotriene C4 [cytosol] + H2O [cytosol] → ADP [cytosol] + glutathionyl-leukotriene C4 [extracellular] + Pi [cytosol] | several | - | ABCC5 | -
ATP-Binding Cassette (ABC) Tcdb:3.A.1.208.15 | ATP [cytosol] + glutathionyl-leukotriene C4 [cytosol] + H2O [cytosol] → ADP [cytosol] + glutathionyl-leukotriene C4 [extracellular] + H+ [cytosol] + Pi [cytosol] | several | 2.3.1.86 | ABCC5 | -
HMR_5444 | ATP [cytosol] + H2O [cytosol] + S-glutathionyl-2-4-dinitrobenzene [cytosol] → ADP [cytosol] + Pi [cytosol] + S-glutathionyl-2-4-dinitrobenzene [extracellular] | several | - | ABCC5 | -
ATP-Binding Cassette (ABC) Tcdb:3.A.1.208.15 | ATP [cytosol] + H2O [cytosol] + S-glutathionyl-2-4-dinitrobenzene [cytosol] → ADP [cytosol] + H+ [cytosol] + Pi [cytosol] + S-glutathionyl-2-4-dinitrobenzene [extracellular] | several | 2.3.1.86 | ABCC5 | -
HMR_5445 | ATP [cytosol] + H2O [cytosol] + S-glutathionyl-ethacrynic acid [cytosol] → ADP [cytosol] + Pi [cytosol] + S-glutathionyl-ethacrynic acid [extracellular] | several | - | ABCC5 | -
HMR_6526 | 2 chloride [extracellular] + Na+ [extracellular] + NH4+ [extracellular] → 2 chloride [cytosol] + Na+ [cytosol] + NH4+ [cytosol] | several | - | SLC12A2 | -
HMR_6527 | chloride [extracellular] + NH4+ [extracellular] → chloride [cytosol] + NH4+ [cytosol] | several | - | SLC12A7 or SLC12A4 or SLC12A6 | -
HMR_6533 | 2 chloride [extracellular] + hydroxide [cytosol] → 2 chloride [cytosol] + hydroxide [extracellular] | several | - | SLC26A6 | -
HMR_7682 | 5-formyl-THF [cytosol] + hydroxide [extracellular] → 5-formyl-THF [extracellular] + hydroxide [cytosol] | several | - | SLC19A1 | -
5-Formyltetrahydrofolate Transport via Anion Exchange | 5-formyl-THF [extracellular] + H2O [cytosol] → 5-formyl-THF [cytosol] + H2O [extracellular] | several | - | SLC19A1 | -
5-Formyltetrahydrofolate Transport via Anion Exchange (reversible) | 5-formyl-THF [cytosol] + H2O [extracellular] → 5-formyl-THF [extracellular] + H2O [cytosol] | several | - | SLC19A1 | -
(reversible) | 5-formyl-THF [extracellular] + hydroxide [cytosol] → 5-formyl-THF [cytosol] + hydroxide [extracellular] | several | - | SLC19A1 | -
HMR_7683 | 5-methyl-THF [cytosol] + hydroxide [extracellular] → 5-methyl-THF [extracellular] + hydroxide [cytosol] | several | - | SLC19A1 | -
5-Methyltetrahydrofolate Transport via Anion Exchange | 5-methyl-THF [extracellular] + H2O [cytosol] → 5-methyl-THF [cytosol] + H2O [extracellular] | several | - | SLC19A1 | -
5-Methyltetrahydrofolate Transport via Anion Exchange (reversible) | 5-methyl-THF [cytosol] + H2O [extracellular] → 5-methyl-THF [extracellular] + H2O [cytosol] | several | - | SLC19A1 | -
(reversible) | 5-methyl-THF [extracellular] + hydroxide [cytosol] → 5-methyl-THF [cytosol] + hydroxide [extracellular] | several | - | SLC19A1 | -
HMR_7684 | folate [cytosol] + hydroxide [extracellular] → folate [extracellular] + hydroxide [cytosol] | several | - | SLC19A1 | -
Folate Transport via Anion Antiport | folate [extracellular] + H2O [cytosol] → folate [cytosol] + H2O [extracellular] | several | 3.1.3.11 | SLC19A1 | -
HMR_5006 | folate [cytosol] → folate [mitochondria] | several | - | - | -
Folate Transport via Anion Antiport (reversible) | folate [cytosol] + H2O [extracellular] → folate [extracellular] + H2O [cytosol] | several | 3.1.3.11 | SLC19A1 | -
Transport of Folate | folate [extracellular] + H+ [extracellular] → folate [cytosol] + H+ [cytosol] | several | - | SLC46A1 | -
Folate Transport by ABCa11 (arm) | ATP + folate + H2O → pmet_FOLABCCte | cytosol | - | ABCB4 or ABCC2 or ABCC1 or ABCC5 or ABCG2 or ABCC4 | -
Folate Transport by ABCa11 (No1) | 9.4162e-05 prot_P21439 [extracellular] + pmet_FOLABCCte [cytosol] → ADP [cytosol] + folate [extracellular] + H+ [cytosol] + Pi [cytosol] | several | - | ABCB4 | -
(reversible) | folate [extracellular] + hydroxide [cytosol] → folate [cytosol] + hydroxide [extracellular] | several | - | SLC19A1 | -
HMR_7685 | hydroxide [extracellular] + THF [cytosol] → hydroxide [cytosol] + THF [extracellular] | several | - | SLC19A1 | -
HMR_7686 | hydroxide [cytosol] + thiamin-P [extracellular] → hydroxide [extracellular] + thiamin-P [cytosol] | several | - | SLC19A1 | -
HMR_7687 | 3 hydroxide [extracellular] + thiamin-PPP [cytosol] → 3 hydroxide [cytosol] + thiamin-PPP [extracellular] | several | - | SLC19A1 | -
Hydroxyprogesterone Transport, Antiport | 20alpha-hydroxy-4-pregnen-3-one [extracellular] + hydroxide [cytosol] → 20alpha-hydroxy-4-pregnen-3-one [cytosol] + hydroxide [extracellular] | several | - | SLC19A1 | -
Hydroxyprogesterone Transport, Antiport (reversible) | 20alpha-hydroxy-4-pregnen-3-one [cytosol] + hydroxide [extracellular] → 20alpha-hydroxy-4-pregnen-3-one [extracellular] + hydroxide [cytosol] | several | - | SLC19A1 | -
Transport by Rfc into Extracellular Space | hydroxide [cytosol] + 5,10-methylene-THF [extracellular] → 5,10-methylene-THF [cytosol] + hydroxide [extracellular] | several | - | SLC19A1 | -
Transport by Rfc into Extracellular Space (reversible) | 5,10-methylene-THF [cytosol] + hydroxide [extracellular] → hydroxide [cytosol] + 5,10-methylene-THF [extracellular] | several | - | SLC19A1 | -
Transport by Pcet into Extracellular Space | H+ [extracellular] + 5,10-methylene-THF [extracellular] → 5,10-methylene-THF [cytosol] + H+ [cytosol] | several | - | SLC46A1 | -
Transport by ABCa11 into Extracellular Space (arm) | 5,10-methylene-THF + ATP + H2O → pmet_MLTHFte1 | cytosol | - | ABCB4 or ABCC2 or ABCC1 or ABCC5 or ABCG2 or ABCC4 | -
Transport by ABCa11 into Extracellular Space (No1) | 9.4162e-05 prot_P21439 [extracellular] + pmet_MLTHFte1 [cytosol] → ADP [cytosol] + H+ [cytosol] + Pi [cytosol] + 5,10-methylene-THF [extracellular] | several | - | ABCB4 | -
Transport by ABCa11 into Extracellular Space (No2) | 9.4162e-05 prot_Q92887 [extracellular] + pmet_MLTHFte1 [cytosol] → ADP [cytosol] + H+ [cytosol] + Pi [cytosol] + 5,10-methylene-THF [extracellular] | several | - | ABCC2 | -
Transport by ABCa11 into Extracellular Space (No3) | 9.4162e-05 prot_P33527 [extracellular] + pmet_MLTHFte1 [cytosol] → ADP [cytosol] + H+ [cytosol] + Pi [cytosol] + 5,10-methylene-THF [extracellular] | several | - | ABCC1 | -
Transport by ABCa11 into Extracellular Space (No4) | 9.4162e-05 prot_O15440 [extracellular] + pmet_MLTHFte1 [cytosol] → ADP [cytosol] + H+ [cytosol] + Pi [cytosol] + 5,10-methylene-THF [extracellular] | several | - | ABCC5 | -
Transport by ABCa11 into Extracellular Space (No5) | 9.4162e-05 prot_Q9UNQ0 [extracellular] + pmet_MLTHFte1 [cytosol] → ADP [cytosol] + H+ [cytosol] + Pi [cytosol] + 5,10-methylene-THF [extracellular] | several | - | ABCG2 | -
Transport by ABCa11 into Extracellular Space (No6) | 9.4162e-05 prot_O15439 [extracellular] + pmet_MLTHFte1 [cytosol] → ADP [cytosol] + H+ [cytosol] + Pi [cytosol] + 5,10-methylene-THF [extracellular] | several | - | ABCC4 | -
(reversible) | hydroxide [cytosol] + THF [extracellular] → hydroxide [extracellular] + THF [cytosol] | several | - | SLC19A1 | -
(reversible) | hydroxide [extracellular] + thiamin-P [cytosol] → hydroxide [cytosol] + thiamin-P [extracellular] | several | - | SLC19A1 | -
Thiamine Monophosphate Transport in via Anion Antiport | H2O [cytosol] + thiamin-P [extracellular] → H2O [extracellular] + thiamin-P [cytosol] | several | - | SLC19A1 | -
Thiamine Monophosphate Transport in via Anion Antiport (reversible) | H2O [extracellular] + thiamin-P [cytosol] → H2O [cytosol] + thiamin-P [extracellular] | several | - | SLC19A1 | -
Tetrahydrofolate Transport via Anion Antiport (reversible) | H2O [extracellular] + THF [cytosol] → H2O [cytosol] + THF [extracellular] | several | - | SLC19A1 | -
Tetrahydrofolate Transport via Anion Antiport | H2O [cytosol] + THF [extracellular] → H2O [extracellular] + THF [cytosol] | several | - | SLC19A1 | -
Folate Transport by ABCa11 (No2) | pmet_FOLABCCte [cytosol] + 9.4162e-05 prot_Q92887 [extracellular] → ADP [cytosol] + folate [extracellular] + H+ [cytosol] + Pi [cytosol] | several | - | ABCC2 | -
Folate Transport by ABCa11 (No3) | pmet_FOLABCCte [cytosol] + 9.4162e-05 prot_P33527 [extracellular] → ADP [cytosol] + folate [extracellular] + H+ [cytosol] + Pi [cytosol] | several | - | ABCC1 | -
Folate Transport by ABCa11 (No4) | pmet_FOLABCCte [cytosol] + 9.4162e-05 prot_O15440 [extracellular] → ADP [cytosol] + folate [extracellular] + H+ [cytosol] + Pi [cytosol] | several | - | ABCC5 | -
Folate Transport by ABCa11 (No5) | pmet_FOLABCCte [cytosol] + 9.4162e-05 prot_Q9UNQ0 [extracellular] → ADP [cytosol] + folate [extracellular] + H+ [cytosol] + Pi [cytosol] | several | - | ABCG2 | -
Folate Transport by ABCa11 (No6) | pmet_FOLABCCte [cytosol] + 9.4162e-05 prot_O15439 [extracellular] → ADP [cytosol] + folate [extracellular] + H+ [cytosol] + Pi [cytosol] | several | - | ABCC4 | -
HMR_8670 | 2 chloride [extracellular] + formate [cytosol] → 2 chloride [cytosol] + formate [extracellular] | several | - | SLC26A6 | -
(reversible) | formate [extracellular] + retinoate [cytosol] → formate [cytosol] + retinoate [extracellular] | several | - | SLC16A6 or SLC16A3 or SLC16A1 or SLC16A4 or SLC16A5 | -
HMR_4944 | formate [cytosol] → formate [mitochondria] | several | - | SLC19A1 | -
(reversible) | formate [mitochondria] → formate [cytosol] | several | - | SLC19A1 | -
HMR_4942 | formate [cytosol] → formate [endoplasmic reticulum] | several | - | SLC19A1 | -
(reversible) | formate [endoplasmic reticulum] → formate [cytosol] | several | - | SLC19A1 | -
HMR_6044 | propanoate [cytosol] + retinoate [extracellular] → propanoate [extracellular] + retinoate [cytosol] | several | - | SLC16A6 or SLC16A3 or SLC16A1 or SLC16A4 or SLC16A5 | -
(reversible) | propanoate [extracellular] + pyruvate [cytosol] → propanoate [cytosol] + pyruvate [extracellular] | several | - | SLC16A6 or SLC16A3 or SLC16A1 or SLC16A4 or SLC16A5 | -
HMR_6017 | propanoate [cytosol] + pyruvate [extracellular] → propanoate [extracellular] + pyruvate [cytosol] | several | - | SLC16A6 or SLC16A3 or SLC16A1 or SLC16A4 or SLC16A5 | -
(reversible) | propanoate [extracellular] + retinoate [cytosol] → propanoate [cytosol] + retinoate [extracellular] | several | - | SLC16A6 or SLC16A3 or SLC16A1 or SLC16A4 or SLC16A5 | -
(reversible) | L-lactate [extracellular] + propanoate [cytosol] → L-lactate [cytosol] + propanoate [extracellular] | several | - | SLC16A6 or SLC16A3 or SLC16A1 or SLC16A4 or SLC16A5 | -
HMR_6049 | L-lactate [cytosol] + retinoate [extracellular] → L-lactate [extracellular] + retinoate [cytosol] | several | - | SLC16A6 or SLC16A3 or SLC16A1 or SLC16A4 or SLC16A5 | -
(reversible) | butyrate [cytosol] + L-lactate [extracellular] → butyrate [extracellular] + L-lactate [cytosol] | several | - | SLC16A6 or SLC16A3 or SLC16A1 or SLC16A4 or SLC16A5 | -
(reversible) | butyrate [extracellular] + propanoate [cytosol] → butyrate [cytosol] + propanoate [extracellular] | several | - | SLC16A6 or SLC16A3 or SLC16A1 or SLC16A4 or SLC16A5 | -
(reversible) | acetoacetate [extracellular] + butyrate [cytosol] → acetoacetate [cytosol] + butyrate [extracellular] | several | - | SLC16A6 or SLC16A3 or SLC16A1 or SLC16A4 or SLC16A5 | -
(reversible) | butyrate [extracellular] + retinoate [cytosol] → butyrate [cytosol] + retinoate [extracellular] | several | - | SLC16A6 or SLC16A3 or SLC16A1 or SLC16A4 or SLC16A5 | -
Butyrate Transport via Proton Symport, Reversible (reversible) | butyrate [cytosol] + H+ [cytosol] → butyrate [extracellular] + H+ [extracellular] | several | - | SLC16A1 | -
(arm) | butyrate → pmet_HMR_0155 | extracellular | - | FABP3 or SLC27A1 or SLC27A3 or FABP7 or FABP5 or SLC27A4 | -
(No1) | pmet_HMR_0155 [extracellular] + 6.342e-06 prot_P05413 [extracellular] → butyrate [cytosol] | several | - | FABP3 | -
(reversible) (arm) | butyrate → pmet_HMR_0155_REV | cytosol | - | FABP3 or SLC27A1 or SLC27A3 or FABP7 or FABP5 or SLC27A4 | -
(reversible) (No1) | 6.342e-06 prot_P05413 [extracellular] + pmet_HMR_0155_REV [cytosol] → butyrate [extracellular] | several | - | FABP3 | -
(reversible) (No2) | 6.342e-06 prot_Q6PCB7 [extracellular] + pmet_HMR_0155_REV [cytosol] → butyrate [extracellular] | several | - | SLC27A1 | -
(reversible) (No3) | 6.342e-06 prot_Q5K4L6 [extracellular] + pmet_HMR_0155_REV [cytosol] → butyrate [extracellular] | several | - | SLC27A3 | -
(reversible) (No4) | 6.342e-06 prot_O15540 [extracellular] + pmet_HMR_0155_REV [cytosol] → butyrate [extracellular] | several | - | FABP7 | -
(reversible) (No5) | 6.342e-06 prot_Q01469 [extracellular] + pmet_HMR_0155_REV [cytosol] → butyrate [extracellular] | several | - | FABP5 | -
(reversible) (No6) | 6.342e-06 prot_Q6P1M0 [extracellular] + pmet_HMR_0155_REV [cytosol] → butyrate [extracellular] | several | - | SLC27A4 | -
(No2) | 6.342e-06 prot_Q6PCB7 [extracellular] + pmet_HMR_0155 [extracellular] → butyrate [cytosol] | several | - | SLC27A1 | -
(No3) | 6.342e-06 prot_Q5K4L6 [extracellular] + pmet_HMR_0155 [extracellular] → butyrate [cytosol] | several | - | SLC27A3 | -
(No4) | pmet_HMR_0155 [extracellular] + 6.342e-06 prot_O15540 [extracellular] → butyrate [cytosol] | several | - | FABP7 | -
(No5) | pmet_HMR_0155 [extracellular] + 6.342e-06 prot_Q01469 [extracellular] → butyrate [cytosol] | several | - | FABP5 | -
(No6) | 6.342e-06 prot_Q6P1M0 [extracellular] + pmet_HMR_0155 [extracellular] → butyrate [cytosol] | several | - | SLC27A4 | -
HMR_5411 | H+ [cytosol] + L-lactate [cytosol] → H+ [mitochondria] + L-lactate [mitochondria] | several | - | SLC16A1 | -
(reversible) | H+ [mitochondria] + L-lactate [mitochondria] → H+ [cytosol] + L-lactate [cytosol] | several | - | SLC16A1 | -
HMR_3007 | H+ [cytosol] + L-lactate [cytosol] → H+ [peroxisome] + L-lactate [peroxisome] | several | - | SLC16A1 | -
(reversible) | H+ [peroxisome] + L-lactate [peroxisome] → H+ [cytosol] + L-lactate [cytosol] | several | - | SLC16A1 | -
(reversible) | L-lactate [extracellular] + retinoate [cytosol] → L-lactate [cytosol] + retinoate [extracellular] | several | - | SLC16A6 or SLC16A3 or SLC16A1 or SLC16A4 or SLC16A5 | -
(reversible) | pyruvate [extracellular] + retinoate [cytosol] → pyruvate [cytosol] + retinoate [extracellular] | several | - | SLC16A6 or SLC16A3 or SLC16A1 or SLC16A4 or SLC16A5 | -
(reversible) | AKG [extracellular] + retinoate [cytosol] → AKG [cytosol] + retinoate [extracellular] | several | - | SLC16A6 or SLC16A3 or SLC16A1 or SLC16A4 or SLC16A5 | -
HMR_9601 | beta-alanine [extracellular] + chloride [extracellular] + 2 Na+ [extracellular] → beta-alanine [cytosol] + chloride [cytosol] + 2 Na+ [cytosol] | several | - | SLC6A6 or SLC6A14 | -
HMR_4953 | beta-alanine [cytosol] → beta-alanine [mitochondria] | several | - | - | -
(reversible) | beta-alanine [mitochondria] → beta-alanine [cytosol] | several | - | - | -
HMR 9602 | beta-alanine [extracellular] + 2 chloride [extracellular] + 3 Na+ [extracellular] → beta-alanine [cytosol] + 2 chloride [cytosol] + 3 Na+ [cytosol] | several | - | SLC6A12 | -
Chloride Transport via Hydroxide Antiport (2:1) | 2 chloride [extracellular] + H2O [cytosol] → 2 chloride [cytosol] + H2O [extracellular] | several | 2.7.3.2 | SLC26A6 | -
Neurotransmitter:Sodium Symporter (Nss) Tcdb:2.A.22.3.3 | chloride [extracellular] + Na+ [extracellular] + taurine [extracellular] → chloride [cytosol] + Na+ [cytosol] + taurine [cytosol] | several | 2.3.1.86 | SLC6A6 | -